# Cardiolipin Biosynthesis CL(18:1(11Z)/22:5(7Z,10Z,13Z,16Z,19Z)/22:5(7Z,10Z,13Z,16Z,19Z)/22:5(7Z,10Z,13Z,16Z,19Z)) (SMP0094315, PW095336)

Organism: Rattus norvegicus
Category: Metabolic

## Summary
Cardiolipin (CL) is an important component of the inner mitochondrial membrane where it constitutes about 20% of the total lipid composition. It is essential for the optimal function of numerous enzymes that are involved in mitochondrial energy metabolism (Wikipedia). Cardiolipin biosynthesis occurs mainly in the mitochondria, but there also exists an alternative synthesis route for CDP-diacylglycerol that takes place in the endoplasmic reticulum. This second route may supplement this pathway. All membrane-localized enzymes are coloured dark green in the image. First, dihydroxyacetone phosphate (or glycerone phosphate) from glycolysis is used by the cytosolic enzyme glycerol-3-phosphate dehydrogenase [NAD(+)] to synthesize sn-glycerol 3-phosphate. Second, the mitochondrial outer membrane enzyme glycerol-3-phosphate acyltransferase esterifies an acyl-group to the sn-1 position of sn-glycerol 3-phosphate to form 1-acyl-sn-glycerol 3-phosphate (lysophosphatidic acid or LPA). Third, the enzyme 1-acyl-sn-glycerol-3-phosphate acyltransferase converts LPA into phosphatidic acid (PA or 1,2-diacyl-sn-glycerol 3-phosphate) by esterifying an acyl-group to the sn-2 position of the glycerol backbone. PA is then transferred to the inner mitochondrial membrane to continue cardiolipin synthesis. Fourth, magnesium-dependent phosphatidate cytidylyltransferase catalyzes the conversion of PA into CDP-diacylglycerol. Fifth, CDP-diacylglycerol--glycerol-3-phosphate 3-phosphatidyltransferase synthesizes phosphatidylglycerophosphate (PGP). Sixth, phosphatidylglycerophosphatase and protein-tyrosine phosphatase dephosphorylates PGP to form phosphatidylglycerol (PG). Last, cardiolipin synthase catalyzes the synthesis of cardiolipin by transferring a phosphatidyl group from a second CDP-diacylglycerol to PG. It requires a divalent metal cation cofactor.

## Proteins
Phosphatidate cytidylyltransferase (Cds2, G3V8W2); Phosphatidylglycerophosphatase and protein-tyrosine phosphatase 1 (Ptpmt1, G3V7B6); CDP-diacylglycerol--glycerol-3-phosphate 3-phosphatidyltransferase (Pgs1, D4A5W8); Cardiolipin synthase (CMP-forming) (Crls1, Q5U2V5); Glycerol-3-phosphate dehydrogenase [NAD(+)] (Gpd1l, D3ZAP9); Glycerol-3-phosphate acyltransferase 2, mitochondrial (Gpat2, D3ZI76); 1-acylglycerol-3-phosphate O-acyltransferase 1

## Metabolites
CDP-DG(18:1(11Z)/22:5(7Z,10Z,13Z,16Z,19Z)); CDP-DG(22:5(7Z,10Z,13Z,16Z,19Z)/22:5(7Z,10Z,13Z,16Z,19Z)); CL(18:1(11Z)/22:5(7Z,10Z,13Z,16Z,19Z)/22:5(7Z,10Z,13Z,16Z,19Z)/22:5(7Z,10Z,13Z,16Z,19Z)); Clupanodonoyl-CoA; Coenzyme A; Cytidine monophosphate; Cytidine triphosphate; Dihydroxyacetone phosphate; Glycerol 3-phosphate; Hydrogen Ion; LPA(18:1(11Z)/0:0); NAD; NADH; PA(18:1(11Z)/22:5(7Z,10Z,13Z,16Z,19Z)); PG(18:1(11Z)/22:5(7Z,10Z,13Z,16Z,19Z)); PGP(18:1(11Z)/22:5(7Z,10Z,13Z,16Z,19Z)); Phosphate; Pyrophosphate; Water; cis-Vaccenoyl-CoA

## Steps
1. NADH + Dihydroxyacetone phosphate + Hydrogen Ion => NAD + Glycerol 3-phosphate; catalysed by Glycerol-3-phosphate dehydrogenase [NAD(+)], cytoplasmic (Gpd1l)
2. Glycerol 3-phosphate + cis-Vaccenoyl-CoA => Coenzyme A + LPA(18:1(11Z)/0:0); catalysed by Glycerol-3-phosphate acyltransferase 2, mitochondrial (Gpat2)
3. Clupanodonoyl-CoA + LPA(18:1(11Z)/0:0) => Coenzyme A + PA(18:1(11Z)/22:5(7Z,10Z,13Z,16Z,19Z)); catalysed by 1-acylglycerol-3-phosphate O-acyltransferase 1
4. Transport: PA(18:1(11Z)/22:5(7Z,10Z,13Z,16Z,19Z)) [Mitochondrial Outer Membrane] => PA(18:1(11Z)/22:5(7Z,10Z,13Z,16Z,19Z)) [Mitochondrial Inner Membrane]
5. Cytidine triphosphate + PA(18:1(11Z)/22:5(7Z,10Z,13Z,16Z,19Z)) => CDP-DG(18:1(11Z)/22:5(7Z,10Z,13Z,16Z,19Z)) + Pyrophosphate; catalysed by Phosphatidate cytidylyltransferase (Cds2); EC 2.7.7.41
6. CDP-DG(18:1(11Z)/22:5(7Z,10Z,13Z,16Z,19Z)) + Glycerol 3-phosphate => Cytidine monophosphate + PGP(18:1(11Z)/22:5(7Z,10Z,13Z,16Z,19Z)); catalysed by CDP-diacylglycerol--glycerol-3-phosphate 3-phosphatidyltransferase (Pgs1); EC 2.7.8.5
7. Water + PGP(18:1(11Z)/22:5(7Z,10Z,13Z,16Z,19Z)) => Phosphate + PG(18:1(11Z)/22:5(7Z,10Z,13Z,16Z,19Z)); catalysed by Phosphatidylglycerophosphatase and protein-tyrosine phosphatase 1 (Ptpmt1)
8. CDP-DG(22:5(7Z,10Z,13Z,16Z,19Z)/22:5(7Z,10Z,13Z,16Z,19Z)) + PG(18:1(11Z)/22:5(7Z,10Z,13Z,16Z,19Z)) => Cytidine monophosphate + CL(18:1(11Z)/22:5(7Z,10Z,13Z,16Z,19Z)/22:5(7Z,10Z,13Z,16Z,19Z)/22:5(7Z,10Z,13Z,16Z,19Z)); catalysed by Cardiolipin synthase (CMP-forming) (Crls1)

## Linked pathways
Glycolysis via Dihydroxyacetone phosphate